One subsystem of Generic genome-scale metabolic model of Homo sapiens (QuantitativeBiology/ai-hackathon-humangem), a genome-scale metabolic model of Homo sapiens: 10 reactions and 4 genes.

reaction | equation | compartment | EC | gene rule | PMID
superoxide:superoxide oxidoreductase | 2 H+ + 2 O2- => H2O2 + O2 | cytosol | 1.15.1.1 | SOD3 or SOD2 or SOD1 | 17603022, 6240978, 7876265
hydrogen-peroxide:hydrogen-peroxide oxidoreductase | 2 H2O2 => 2 H2O + O2 | cytosol | 1.11.1.6 | CAT | 12054464, 1657986
hydrogen-peroxide:hydrogen-peroxide oxidoreductase | 2 H2O2 => 2 H2O + O2 | mitochondria | 1.11.1.6 | CAT | 12054464, 1657986
bilirubin-glucuronoside:bilirubin-glucuronoside D-glucuronosyltransferase | bilirubin + bilirubin-bisglucuronoside => 2 bilirubin-monoglucuronoside | endoplasmic reticulum | - | - | -
hydroxide to hydroxyl radical conversion | hydroxide <=> hydroxyl radical | cytosol | - | - | -
superoxide:superoxide oxidoreductase | 2 H+ + 2 O2- => H2O2 + O2 | extracellular | 1.15.1.1 | SOD3 | -
superoxide:superoxide oxidoreductase | 2 H+ + 2 O2- => H2O2 + O2 | mitochondria | 1.15.1.1 | SOD2 | -
superoxide:superoxide oxidoreductase | 2 H+ + 2 O2- => H2O2 + O2 | nucleus | 1.15.1.1 | SOD1 | -
superoxide:superoxide oxidoreductase | 2 H+ + 2 O2- => H2O2 + O2 | peroxisome | 1.15.1.1 | SOD1 | -
Catalase | 2 H2O2 => 2 H2O + O2 | endoplasmic reticulum | - | - | -

Subsystem: ROS detoxification